Arginine biosynthesis - Synechococcus sp. NIES-970
KEGG pathway synn00220
Organism: Synechococcus sp. NIES-970 (Prokaryotes > Bacteria > Cyanobacteriota > Picosynechococcus)
The steps and any description are KEGG's general ones. This genome's genes are matched to them by orthology.
Only part of this genome's gene assignments is listed here.
Class: Metabolism > Amino acid metabolism

[Ornithine-ammonia cycle (module M00978, complete in this genome)]
(1) Ammonia => L-Glutamine. ATP + L-Glutamate + Ammonia <=> ADP + Orthophosphate + L-Glutamine (R00253, EC 6.3.1.2). Catalysed by glutamine synthetase: glnN (NIES970_06570), glnA (NIES970_25270).
(2) L-Glutamine => Carbamoyl phosphate. 2 ATP + L-Glutamine + HCO3- + H2O <=> 2 ADP + Orthophosphate + L-Glutamate + Carbamoyl phosphate (R00575, EC 6.3.5.5). Catalysed by carbamoyl-phosphate synthase large subunit: carB (NIES970_05040); carbamoyl-phosphate synthase small subunit: carA (NIES970_19460).
(3) Carbamoyl phosphate => L-Citrulline. Carbamoyl phosphate + L-Ornithine <=> Orthophosphate + L-Citrulline (R01398, EC 2.1.3.3). Catalysed by ornithine carbamoyltransferase: argF (NIES970_00360).
(4) L-Citrulline => N-(L-Arginino)succinate. ATP + L-Citrulline + L-Aspartate <=> AMP + Diphosphate + N-(L-Arginino)succinate (R01954, EC 6.3.4.5). Catalysed by argininosuccinate synthase: argG (NIES970_27070).
(5) N-(L-Arginino)succinate => L-Arginine. N-(L-Arginino)succinate <=> Fumarate + L-Arginine (R01086, EC 4.3.2.1). Catalysed by argininosuccinate lyase: argH_1 (NIES970_05060).
(6) L-Arginine => CO2 + Ammonia. L-Arginine + 2 H2O <=> L-Ornithine + CO2 + 2 Ammonia (R13308, EC 3.5.3.27). Catalysed by arginine dihydrolase / ornithine cyclodeaminase: NIES970_11570.

[Ornithine biosynthesis, glutamate => ornithine (module M00028, complete in this genome)]
(1) L-Glutamate => N-Acetyl-L-glutamate. Acetyl-CoA + L-Glutamate <=> CoA + N-Acetyl-L-glutamate (R00259, EC 2.3.1.1). Catalysed by glutamate N-acetyltransferase / amino-acid N-acetyltransferase: argJ (NIES970_14180).
(2) N-Acetyl-L-glutamate => N-Acetyl-L-glutamate 5-phosphate. ATP + N-Acetyl-L-glutamate <=> ADP + N-Acetyl-L-glutamate 5-phosphate (R02649, EC 2.7.2.8). Catalysed by acetylglutamate kinase: argB (NIES970_26120).
(3) N-Acetyl-L-glutamate 5-phosphate => N-Acetyl-L-glutamate 5-semialdehyde. N-Acetyl-L-glutamate 5-semialdehyde + Orthophosphate + NADP+ <=> N-Acetyl-L-glutamate 5-phosphate + NADPH + H+ (R03443, EC 1.2.1.38). Catalysed by N-acetyl-gamma-glutamyl-phosphate reductase: argC (NIES970_16810).
(4) N-Acetyl-L-glutamate 5-semialdehyde => N-Acetylornithine. N-Acetylornithine + 2-Oxoglutarate <=> N-Acetyl-L-glutamate 5-semialdehyde + L-Glutamate (R02283, EC 2.6.1.11). Catalysed by acetylornithine/N-succinyldiaminopimelate aminotransferase: argD (NIES970_03840).
(5) N-Acetylornithine <=> L-Ornithine. N-Acetylornithine + L-Glutamate <=> L-Ornithine + N-Acetyl-L-glutamate (R02282, EC 2.3.1.35). Catalysed by glutamate N-acetyltransferase / amino-acid N-acetyltransferase: argJ.

[Further reactions]
- L-Glutamine => Ammonia. L-Glutamine + H2O <=> L-Glutamate + Ammonia (R00256, EC 3.5.1.2, 6.3.5.5). Catalysed by carbamoyl-phosphate synthase large subunit: carB; carbamoyl-phosphate synthase small subunit: carA; phosphoribosylformylglycinamidine synthase subunit PurQ / glutaminase: purQ (NIES970_22690).
- Urea => Ammonia + HCO3-. Urea + 2 H2O <=> HCO3- + 2 Ammonia (R13420, EC 3.5.1.5). Catalysed by urease subunit alpha: ureC (NIES970_00420); urease subunit beta: ureB (NIES970_06060); urease subunit gamma: ureA (NIES970_01330).
- 2-Oxoglutarate => L-Glutamate. L-Aspartate + 2-Oxoglutarate <=> Oxaloacetate + L-Glutamate (R00355, EC 2.6.1.1). Catalysed by aspartate aminotransferase: aspC (NIES970_09920).

[Modules complete in this genome]
- Ornithine biosynthesis, glutamate => ornithine (M00028)
- Arginine biosynthesis, ornithine => arginine (M00844)
- Ornithine-ammonia cycle (M00978)
